Cardiolipin Biosynthesis CL(i-13:0/i-16:0/18:0/22:0) (SMP0569246, PW602627)

Organism: Bos taurus
Category: Metabolite Pathway / Metabolic
Propagated by homology from SMP0443158

Description
Cardiolipin (CL) is an important component of the inner mitochondrial membrane where it constitutes about 20% of the total lipid composition. It is essential for the optimal function of numerous enzymes that are involved in mitochondrial energy metabolism (Wikipedia). Cardiolipin biosynthesis occurs mainly in the mitochondria, but there also exists an alternative synthesis route for CDP-diacylglycerol that takes place in the endoplasmic reticulum. This second route may supplement this pathway. All membrane-localized enzymes are coloured dark green in the image. First, dihydroxyacetone phosphate (or glycerone phosphate) from glycolysis is used by the cytosolic enzyme glycerol-3-phosphate dehydrogenase [NAD(+)] to synthesize sn-glycerol 3-phosphate. Second, the mitochondrial outer membrane enzyme glycerol-3-phosphate acyltransferase esterifies an acyl-group to the sn-1 position of sn-glycerol 3-phosphate to form 1-acyl-sn-glycerol 3-phosphate (lysophosphatidic acid or LPA). Third, the enzyme 1-acyl-sn-glycerol-3-phosphate acyltransferase converts LPA into phosphatidic acid (PA or 1,2-diacyl-sn-glycerol 3-phosphate) by esterifying an acyl-group to the sn-2 position of the glycerol backbone. PA is then transferred to the inner mitochondrial membrane to continue cardiolipin synthesis. Fourth, magnesium-dependent phosphatidate cytidylyltransferase catalyzes the conversion of PA into CDP-diacylglycerol. Fifth, CDP-diacylglycerol--glycerol-3-phosphate 3-phosphatidyltransferase synthesizes phosphatidylglycerophosphate (PGP). Sixth, phosphatidylglycerophosphatase and protein-tyrosine phosphatase dephosphorylates PGP to form phosphatidylglycerol (PG). Last, cardiolipin synthase catalyzes the synthesis of cardiolipin by transferring a phosphatidyl group from a second CDP-diacylglycerol to PG. It requires a divalent metal cation cofactor.

Reactions among these elements
1. Dihydroxyacetone phosphate + NADH => Glycerol 3-phosphate + NAD; catalysed by Glycerol-3-phosphate dehydrogenase [NAD(+)], cytoplasmic (GPD1)
2. Isotridecanoyl-CoA + Glycerol 3-phosphate => Coenzyme A + LysoPA(i-13:0/0:0); catalysed by Glycerol-3-phosphate acyltransferase
3. LysoPA(i-13:0/0:0) + Isohexadecanoyl-CoA => PA(i-13:0/i-16:0) + Coenzyme A; catalysed by 1-Acyl-sn-glycerol-3-phosphate acyltransferase epsilon
4. Cytidine triphosphate + PA(i-13:0/i-16:0) => Pyrophosphate + CDP-DG(i-13:0/i-16:0); catalysed by Phosphatidate cytidylyltransferase 2
5. CDP-DG(i-13:0/i-16:0) + Glycerol 3-phosphate => PGP(i-13:0/i-16:0) + Cytidine monophosphate; catalysed by CDP-diacylglycerol--glycerol-3-phosphate 3-phosphatidyltransferase, mitochondrial

Proteins
Glycerol-3-phosphate dehydrogenase [NAD(+)], cytoplasmic (GPD1, Q5EA88); Glycerol-3-phosphate dehydrogenase [NAD(+)], cytoplasmic (GPD1, Q2HJE6); Phosphatidate cytidylyltransferase 2 (CDS2, A0JNC1); CDP-diacylglycerol--glycerol-3-phosphate 3-phosphatidyltransferase, mitochondrial (PGS1, Q2KJ28); Glycerol-3-phosphate acyltransferase; 1-Acyl-sn-glycerol-3-phosphate acyltransferase epsilon; Phosphatidylglycerophosphatase and protein-tyrosine phosphatase 1; Cardiolipin synthase

Genes in the diagram
GPAM, AGPAT4, PTPMT1, CRLS1

Metabolites
CDP-DG(18:0/22:0); CDP-DG(i-13:0/i-16:0); Coenzyme A; Cytidine monophosphate; Cytidine triphosphate; Dihydroxyacetone phosphate; Glycerol 3-phosphate; Hydrogen Ion; Isohexadecanoyl-CoA; Isotridecanoyl-CoA; LysoPA(i-13:0/0:0); NAD; NADH; PA(i-13:0/i-16:0); PG(16:0/16:0); PGP(i-13:0/i-16:0); Phosphate; Pyrophosphate; Water

References
PMID 16305752, PMID 16276094, PMID 19393038